Phenylalanine, tyrosine and tryptophan biosynthesis in Lentilactobacillus buchneri subsp. silagei CD034
Subsystem of KBase model GCF_000298115.2, a genome-scale metabolic model of Lentilactobacillus buchneri subsp. silagei CD034. It holds 19 reactions and 17 genes.
The model file names no subsystems; reactions are grouped by the subsystem or pathway that their identifiers have in BiGG, VMH, KEGG or MetaCyc, so a group may be only a fragment of its pathway.

reaction | equation | compartment | EC | gene rule | PMID
rxn01739_c0: ATP:shikimate 3-phosphotransferase | ATP + Shikimate <=> ADP + H+ + 3-phosphoshikimate | cytosol | 2.7.1.71 | LBUCD034_RS01355 | -
rxn02476_c0: Phosphoenolpyruvate:3-phosphoshikimate 5-O-(1-carboxyvinyl)-transferase | Phosphoenolpyruvate + 3-phosphoshikimate <=> Phosphate + 5-O--1-Carboxyvinyl-3-phosphoshikimate | cytosol | 2.5.1.19 | LBUCD034_RS01345 | -
rxn01255_c0: 5-O-(1-Carboxyvinyl)-3-phosphoshikimate phosphate-lyase (chorismate-forming) | 5-O--1-Carboxyvinyl-3-phosphoshikimate => Phosphate + Chorismate | cytosol | 4.2.3.5 | LBUCD034_RS01340 | -
rxn00727_c0: Chorismate pyruvate-lyase (amino-accepting) | L-Glutamine + Chorismate => Pyruvate + L-Glutamate + H+ + Anthranilate | cytosol | 4.1.3.27 | LBUCD034_RS11865 and LBUCD034_RS11860 | -
rxn00791_c0: N-(5-Phospho-D-ribosyl)anthranilate:pyrophosphate phosphoribosyl-transferase | Anthranilate + PRPP => PPi + H+ + N-5-phosphoribosyl-anthranilate | cytosol | 2.4.2.18 | LBUCD034_RS11195 | -
rxn02508_c0: N-(5-Phospho-beta-D-ribosyl)anthranilate ketol-isomerase | N-5-phosphoribosyl-anthranilate <=> 1-(2-carboxyphenylamino)-1-deoxyribulose 5-phosphate | cytosol | 5.3.1.24 | LBUCD034_RS11205 | -
rxn02507_c0: 1-(2-Carboxyphenylamino)-1-deoxy-D-ribulose-5-phosphate carboxy-lyase(cyclizing) | H+ + 1-(2-carboxyphenylamino)-1-deoxyribulose 5-phosphate => H2O + CO2 + Indoleglycerol phosphate | cytosol | 4.1.1.48 | LBUCD034_RS11200 | -
rxn01682_c0: (1S,2R)-1-C-(indol-3-yl)glycerol 3-phosphate D-glyceraldehyde-3-phosphate-lyase | Indoleglycerol phosphate <=> Glyceraldehyde3-phosphate + indol | cytosol | 4.1.2.8, 4.2.1.20 | LBUCD034_RS11210 and LBUCD034_RS11215 | -
rxn00474_c0: L-serine hydro-lyase (adding indole; L-tryptophan-forming) | L-Serine + indol => H2O + L-Tryptophan | cytosol | 4.2.1.122, 4.2.1.20 | LBUCD034_RS11210 and LBUCD034_RS11215 | -
rxn00726_c0: chorismate pyruvate-lyase (amino-accepting; anthranilate-forming) | NH3 + Chorismate => H2O + Pyruvate + H+ + Anthranilate | cytosol | 4.1.3.27 | LBUCD034_RS11865 and LBUCD034_RS11860 | -
rxn01256_c0: Chorismate pyruvatemutase | Chorismate => Prephenate | cytosol | 5.4.99.5 | - | -
rxn01268_c0: Prephenate:NAD+ oxidoreductase(decarboxylating) | NAD + Prephenate => NADH + CO2 + p-hydroxyphenylpyruvate | cytosol | 1.3.1.12 | LBUCD034_RS01350 | -
rxn01269_c0: Prephenate:NADP+ oxidoreductase(decarboxylating) | NADP + Prephenate => NADPH + CO2 + p-hydroxyphenylpyruvate | cytosol | 1.3.1.13 | LBUCD034_RS01350 | -
rxn01000_c0: prephenate hydro-lyase (decarboxylating; phenylpyruvate-forming) | H+ + Prephenate => H2O + CO2 + Phenylpyruvate | cytosol | 4.2.1.51, 4.2.1.91 | LBUCD034_RS01065 | -
rxn01270_c0: L-arogenate:2-oxoglutarate aminotransferase | Oxaloacetate + Pretyrosine <=> L-Aspartate + Prephenate | cytosol | 2.6.1.57, 2.6.1.78 | LBUCD034_RS01545 | -
rxn01740_c0: Shikimate:NADP+ 3-oxidoreductase | NADP + Shikimate <=> NADPH + H+ + 3-Dehydroshikimate | cytosol | 1.1.1.25, 1.1.1.282 | LBUCD034_RS01360 | -
rxn01332_c0: Phosphoenolpyruvate:D-erythrose-4-phosphate C-(1-carboxyvinyl)transferase (phosphate hydrolysing, 2-carboxy-2-oxoethyl-forming) | H2O + Phosphoenolpyruvate + D-Erythrose4-phosphate => Phosphate + DAHP | cytosol | 2.5.1.54, 4.1.2.15 | LBUCD034_RS11855 | -
rxn02212_c0: 2-Dehydro-3-deoxy-D-arabino-heptonate 7-phosphate phosphate-lyase (cyclyzing) | DAHP => Phosphate + 5-Dehydroquinate | cytosol | 4.2.3.4 | LBUCD034_RS11850 | -
rxn02213_c0: 3-Dehydroquinate hydro-lyase | 5-Dehydroquinate => H2O + 3-Dehydroshikimate | cytosol | 4.2.1.10 | LBUCD034_RS01315 | -